Pelethosoma_merdigallinarum_corn_gapFilled_adapted (ParkinsonLab/Chicken_microbiome): acyl-[acyl-carrier protein] thioesterase pathway
Organism: an organism or community that the file does not name
6 reactions and 1 gene.
The model file names no subsystems; reactions are grouped by the subsystem or pathway that their identifiers have in BiGG, VMH, KEGG or MetaCyc, so a group may be only a fragment of its pathway.

1. Dodecanoyl-[acyl-carrier-protein] hydrolase (rxn06556_c0), EC 3.1.2.21
   H2O + Dodecanoyl-ACP => H+ + ACP + ddca  (cytosol)
   Genes: k141_234_9393_11558

2. fatty-acyl-ACP hydrolase (rxn08433_c0), EC 3.1.2.14
   H2O + Decanoyl-ACP => H+ + ACP + Decanoate  (cytosol)

3. fatty-acyl-ACP hydrolase (rxn08434_c0), EC 3.1.2.14
   H2O + Myristoyl-ACP => H+ + ACP + Myristic acid  (cytosol)

4. fatty-acyl-ACP hydrolase (rxn08438_c0), EC 3.1.2.14
   H2O + Octanoyl-ACP => H+ + ACP + octanoate  (cytosol)

5. fatty-acyl-ACP hydrolase (rxn09456_c0), EC 3.1.2.14
   H2O + Octadecanoyl-ACP => H+ + ACP + ocdca  (cytosol)

6. RXN-9548 (rxn34724_c0), EC 3.1.2.14
   H2O + Stearoyl-[acyl-carrier protein] => H+ + ACP + ocdca  (cytosol)